Fatty acid oxidation in Homo sapiens (part 1 of 4)
Subsystem of Th2_Cell_SpecificModel (HelikarLab/COMO), a genome-scale metabolic model of Homo sapiens. It holds 604 reactions and 73 genes.

1. Formation of 3-Hydroxy-Adipoyl Coa, EC 1.3.3.6, 4.2.1.17
   Adipoyl Coenzyme A + H2O + Oxygen => 3-Hydroxy-Adipoyl Coenzyme A + Hydrogen Peroxide  (peroxisome)
   Genes: ((ACOX1) and (ECH1)) or ((ACOX1) and (EHHADH))

2. Formation of 3-Hydroxy-Adipate
   3-Hydroxy-Adipoyl Coenzyme A + H2O => 3-Hydroxy-Adipate + CoA + H+  (peroxisome)

3. Formation of 3-Hydroxy-Sebacoyl Coa, EC 1.3.3.6, 4.2.1.17
   H2O + Oxygen + Sebacoyl Coenzyme A => 3-Hydroxy-Sebacoyl Coenzyme A + Hydrogen Peroxide  (peroxisome)
   Genes: ((ACOX1) and (ECH1)) or ((ACOX1) and (EHHADH))
   Note: An infant with glycogen storage disease and prolonged malnourishment showed a urinary organic acid profile during an episode of fasting hypoglycaemia with inappropriate hypoketotic dicarboxylic aciduria that was indistinguishable from that reported in long-chain L-3-hydroxyacyl-CoA dehydrogenase deficiency. Although there was a striking elevation of urinary 3-hydroxydecanedioic acid, the ratios between hydroxydicarboxylic acids were consistent with values reported to be indicate of medium-chain acyl-CoA dehydrogenase deficiency. We suspect that the fasting 3-hydroxydicarboxylic aciduria was at

4. Formation of 3-Hydroxy-Sebacic Acid
   3-Hydroxy-Sebacoyl Coenzyme A + H2O => 3-Hydroxy-Sebacic Acid + CoA + H+  (peroxisome)
   Note: An infant with glycogen storage disease and prolonged malnourishment showed a urinary organic acid profile during an episode of fasting hypoglycaemia with inappropriate hypoketotic dicarboxylic aciduria that was indistinguishable from that reported in long-chain L-3-hydroxyacyl-CoA dehydrogenase deficiency. Although there was a striking elevation of urinary 3-hydroxydecanedioic acid, the ratios between hydroxydicarboxylic acids were consistent with values reported to be indicate of medium-chain acyl-CoA dehydrogenase deficiency. We suspect that the fasting 3-hydroxydicarboxylic aciduria was at

5. Formation of 3-Hydoxy-Suberyl Coa, EC 1.3.3.6, 4.2.1.17
   H2O + Oxygen + Suberyl Coenzyme A => 3-Hydoxy-Suberyl Coenzyme A + Hydrogen Peroxide  (peroxisome)
   Genes: ((ACOX1) and (ECH1)) or ((ACOX1) and (EHHADH))
   Note: The 3-OH-dicarboxylic acids with chain lengths longer than 10 are good substrates for ebta-oxidation

6. Formation of 3-Hydoxy-Suberic Acid
   3-Hydoxy-Suberyl Coenzyme A + H2O => 3-Hydoxy-Suberic Acid + CoA + H+  (peroxisome)
   Note: The 3-OH-dicarboxylic acids with chain lengths longer than 10 are good substrates for ebta-oxidation

7. Formation of 7-Hydroxy-Octanoate
   H+ + NADPH + Oxygen + Octanoate (N-C8:0) => 7-Hydroxy-Octanoate + H2O + NADP+  (cytoplasm)
   Note: Three new metabolites of medium-chain fatty acid oxidation, 3-, 6- and 7-hydroxyoctanoyl beta-D-glucuronide, were identified in the urine of six infants who were fed a diet enriched in medium-chain triglycerides (MCT). Glucuronides were extracted from the urine by organic solvent extraction with ethyl acetate and by solid-phase extraction on Sep-Pak C18 cartridges. The compounds of interest were also purified from the organic solvent extract by preparative one-dimensional thin-layer chromatography. Cleavage of the glucuronides was achieved by either alkaline hydrolysis or enzymatic hydrolysis 

8. Activation of Adipic Acid for Formation of Adipoyl Carnitine
   Adipic Acid + ATP + CoA => Adipoyl Coenzyme A + AMP + Diphosphate  (cytoplasm)
   Note: dicarboxylic coa synthetase, origin and gene not known

9. Production of Adipoylcarnitine
   Adipoyl Coenzyme A + L-Carnitine <=> Adipoyl Carnitine + CoA  (cytoplasm)
   Genes: CPT1A or CPT1B or CPT1C

10. Thioesterification of Adipoyl Coenzyme A for Release into Cytosol
   Adipoyl Coenzyme A + H2O => Adipic Acid + CoA + H+  (peroxisome)
   Genes: ACOT8
   Note: human peroxisomal thioesterases are ACOT-4 and ACOT-8. ACOT 4 is specific for C4DC and C5DC, where as ACOT-8 catalyzes wide range of substrates. One proton added to the product for balancing

11. Carnitine Transferase, EC 2.3.1.21
   Ocosatetraenoylcarnitine + CoA + 4 H+ => Adrenoyl Coenzyme A + L-Carnitine  (mitochondrion)

12. Beta Oxidation of Long Chain Fatty Acid, EC 4.2.1.74
   Adrenoyl Coenzyme A + CoA + FAD + H2O + NAD+ => Acetyl Coenzyme A + Arachidonoyl Coenzyme A + FADH2 + H+ + NADH  (mitochondrion)
   Genes: ACADM or ACADS
   Note: _1 round beta ox peroxisomal (very long chain FA) c22:4,n-6 -> c20:4, n-6 - final '6' in abbreviation indicates omega6 FA 4 step FAO lumped for 2 rounds  also includes EC 1.1.1.35, 1.1.1.211, 1.3.3.6, 4.2.1.17, 4.2.1.74 NJ

13. Acetyl Coenzyme A C-Acyltransferase, EC 2.3.1.16
   3-Oxolinoleoyl Coenzyme A + CoA <=> Cis,Cis-Palmito-7,10-Dienoyl Coenzyme A + Acetyl Coenzyme A  (mitochondrion)
   Genes: ACAA2 or HADHB or HADHA

14. RE1517M, EC 1.3.99.13
   Cis,Cis-Palmito-7,10-Dienoyl Coenzyme A + FAD <=> Trans,Cis,Cis-2,7,10-Hexadecatrienoyl Coenzyme A + FADH2  (mitochondrion)
   Genes: ACADL or ACOX1

15. Enoyl Coenzyme A Hydratase, EC 4.2.1.17
   Trans,Cis,Cis-2,7,10-Hexadecatrienoyl Coenzyme A + H2O <=> (3S)-3-Hydroxy-Cis,Cis-Palmito-7,10-Dienoyl Coenzyme A  (mitochondrion)
   Genes: ECHS1 or HADHA or EHHADH or HADHB

16. 3-Hydroxyacyl Coenzyme A Dehydrogenase, EC 1.1.1.35
   (3S)-3-Hydroxy-Cis,Cis-Palmito-7,10-Dienoyl Coenzyme A + NAD+ <=> 3-Oxo-Cis,Cis-7,10-Hexadecadienoyl Coenzyme A + H+ + NADH  (mitochondrion)
   Genes: HSD17B4 or EHHADH or HADH or HSD17B10

17. Acetyl Coenzyme A C-Acyltransferase, EC 2.3.1.16
   3-Oxo-Cis,Cis-7,10-Hexadecadienoyl Coenzyme A + CoA <=> Cis,Cis-Myristo-5,8-Dienoyl Coenzyme A + Acetyl Coenzyme A  (mitochondrion)
   Genes: ACAA2 or HADHB or HADHA

18. RE1518M, EC 1.3.99.13
   Cis,Cis-Myristo-5,8-Dienoyl Coenzyme A + FAD <=> Trans-2-Cis,Cis-5,8-Tetradecatrienoyl Coenzyme A + FADH2  (mitochondrion)
   Genes: ACADL or ACOX1

19. Enoyl Coenzyme A Hydratase, EC 4.2.1.17
   Trans-2-Cis,Cis-5,8-Tetradecatrienoyl Coenzyme A + H2O <=> 3(S)-Hydroxy-5Z,8Z-Tetradecadienoyl Coenzyme A  (mitochondrion)
   Genes: ECHS1 or HADHA or EHHADH or HADHB

20. 3-Hydroxyacyl Coenzyme A Dehydrogenase, EC 1.1.1.35
   3(S)-Hydroxy-5Z,8Z-Tetradecadienoyl Coenzyme A + NAD+ <=> 3-Oxo-Cis,Cis-5,8-Tetradecadienoyl Coenzyme A + H+ + NADH  (mitochondrion)
   Genes: HSD17B4 or EHHADH or HADH or HSD17B10

21. Acetyl Coenzyme A C-Acyltransferase, EC 2.3.1.16
   3-Oxo-Cis,Cis-5,8-Tetradecadienoyl Coenzyme A + CoA <=> Cis,Cis-3,6-Dodecadienoyl Coenzyme A + Acetyl Coenzyme A  (mitochondrion)
   Genes: ACAA2 or HADHB or HADHA

22. Dodecenoyl Coenzyme A Isomerase, EC 5.3.3.8
   Cis,Cis-3,6-Dodecadienoyl Coenzyme A <=> Trans,Cis-Lauro-2,6-Dienoyl Coenzyme A  (mitochondrion)
   Genes: ECI1 or ECI2 or EHHADH

23. Enoyl Coenzyme A Hydratase, EC 4.2.1.17
   Trans,Cis-Lauro-2,6-Dienoyl Coenzyme A + H2O <=> (3S)-3-Hydroxydodec-Cis-6-Enoyl Coenzyme A  (mitochondrion)
   Genes: ECHS1 or HADHA or EHHADH or HADHB

24. 3-Hydroxyacyl Coenzyme A Dehydrogenase, EC 1.1.1.35
   (3S)-3-Hydroxydodec-Cis-6-Enoyl Coenzyme A + NAD+ <=> 3-Oxolaur-6-Cis-Enoyl Coenzyme A + H+ + NADH  (mitochondrion)
   Genes: HSD17B4 or EHHADH or HADH or HSD17B10

25. Acetyl Coenzyme A C-Acyltransferase, EC 2.3.1.16
   3-Oxolaur-6-Cis-Enoyl Coenzyme A + CoA <=> Acetyl Coenzyme A + 4-Decenoyl Coenzyme A  (mitochondrion)
   Genes: ACAA2 or HADHB or HADHA

26. Acetyl Coenzyme A C-Acyltransferase, EC 2.3.1.16
   3-Oxo-Cis-8-Tetradecenoyl Coenzyme A + CoA <=> Cis-6-Dodecenoyl Coenzyme A + Acetyl Coenzyme A  (mitochondrion)
   Genes: ACAA2 or HADHB or HADHA

27. Acyl Coenzyme A Oxidase, EC 1.3.3.6
   Cis-6-Dodecenoyl Coenzyme A + Oxygen => Trans,Cis-Lauro-2,6-Dienoyl Coenzyme A + Hydrogen Peroxide  (mitochondrion)
   Genes: ACOX1

28. Fatty Acid Beta Oxidation (C10:1->C10:2), Mitochondrial
   4-Decenoyl Coenzyme A + FAD => 2,4-Decadienoyl Coenzyme A + FADH2  (mitochondrion)
   Genes: ACOX1 or ACADM
   Note: acyl coA dehydrogenase enzyme catalyzes this reaction in  mitochondria.first step of beta oxidation

29. Reduction (C10:2->C10:1), Mitochondrial
   2,4-Decadienoyl Coenzyme A + H+ + NADPH => 3-Decenoyl Coenzyme A + NADP+  (mitochondrion)
   Genes: DECR1
   Note: 2,4-dienoyl coA reductase catalyzes this reaction in mitochondria.

30. Dodecenoyl Coenzyme A Isomerase, EC 5.3.3.8
   Trans-Dec-2-Enoyl Coenzyme A <=> 3-Decenoyl Coenzyme A  (mitochondrion)
   Genes: ECI1 or ECI2 or EHHADH

31. 2, 4-Dienoyl Coenzyme A Reductase (NADPH), EC 1.3.1.34
   2,4-Decadienoyl Coenzyme A + H+ + NADH => 3-Decenoyl Coenzyme A + NAD+  (mitochondrion)
   Genes: DECR1 or DECR2

32. Acyl Coenzyme A Oxidase, EC 1.3.3.6
   4-Decenoyl Coenzyme A + Oxygen => 2,4-Decadienoyl Coenzyme A + Hydrogen Peroxide  (mitochondrion)
   Genes: ACOX1

33. Dodecenoyl Coenzyme A Isomerase, EC 5.3.3.8
   Trans-2-Cis,Cis-5,8-Tetradecatrienoyl Coenzyme A <=> (3E,5Z,8Z)-Tetradecatrienoyl Coenzyme A  (mitochondrion)
   Genes: ECI1 or ECI2 or EHHADH

34. RE3000M, EC 2.3.1.16
   (3E,5Z,8Z)-Tetradecatrienoyl Coenzyme A <=> Trans-2-Cis,Cis-4,8-Tetradecatrienoyl Coenzyme A  (mitochondrion)
   Genes: ECH1

35. 2,4-Dienoyl Coenzyme A Reductase (NADPH), EC 1.3.1.34
   Trans-2-Cis,Cis-4,8-Tetradecatrienoyl Coenzyme A + H+ + NADPH <=> Trans-3-Cis-8-Tetradecadienoyl Coenzyme A + NADP+  (mitochondrion)
   Genes: DECR1

36. Dodecenoyl Coenzyme A Isomerase, EC 5.3.3.8
   Trans-2-Cis-8-Tetradecadienoyl Coenzyme A <=> Trans-3-Cis-8-Tetradecadienoyl Coenzyme A  (mitochondrion)
   Genes: ECI1 or ECI2 or EHHADH

37. Acyl Coenzyme A Oxidase, EC 1.3.3.6
   Cis,Cis-Myristo-5,8-Dienoyl Coenzyme A + Oxygen => Trans-2-Cis,Cis-5,8-Tetradecatrienoyl Coenzyme A + Hydrogen Peroxide  (mitochondrion)
   Genes: ACOX1

38. Dodecenoyl Coenzyme A Isomerase, EC 5.3.3.8
   3Z,7Z,10Z-Hexadecatrienoyl Coenzyme A <=> Trans,Cis,Cis-2,7,10-Hexadecatrienoyl Coenzyme A  (mitochondrion)
   Genes: ECI1 or ECI2 or EHHADH

39. Beta Oxidation of Long Chain Fatty Acid, EC 1.3.99.3
   Arachidonoyl Coenzyme A + 9 CoA + 5 FAD + 9 H2O + 9 NAD+ => 10 Acetyl Coenzyme A + 5 FADH2 + 9 H+ + 9 NADH  (mitochondrion)
   Genes: ACADS or ACADM
   Note: TV Other enzymes: 1.3.3.6, 4.2.1.74, 4.2.1.17, 1.1.1.35, 1.1.1.211

40. Acyl Coenzyme A Oxidase, EC 1.3.3.6
   Arachidonoyl Coenzyme A + Oxygen => 2-Trans-Cis,Cis,Cis,Cis-4,8,11,14-Eicosapentaenoyl Coenzyme A + Hydrogen Peroxide  (mitochondrion)
   Genes: ACOX1

41. Enoyl Coenzyme A Hydratase, EC 4.2.1.17, 1.1.1.35, 1.1.1.211, 1.3.8.7, 1.3.8.8, 1.3.8.9, 2.3.1.16
   Adrenoyl Coenzyme A + 10 CoA + 6 FAD + 10 H2O + 10 NAD+ => 11 Acetyl Coenzyme A + 6 FADH2 + 10 H+ + 10 NADH  (mitochondrion)
   Genes: ACAA1 or HSD17B10 or ACADVL or HADHA or ACADL or ACADM or ECHS1 or HADHB or HADH or ACAA2 or ACAD9

42. Transport of Butyryl Carnitine in the Mitochondrial Matrix for Final Hydrolysis
   Butyryl Carnitine + CoA <=> Butanoyl Coenzyme A + L-Carnitine  (mitochondrion)
   Genes: CPT2
   Note: CPT-2 reaction

43. Fatty Acid Beta Oxidation (C4->C2), Mitochondrial
   Butanoyl Coenzyme A + CoA + FAD + H2O + NAD+ => 2 Acetyl Coenzyme A + FADH2 + H+ + NADH  (mitochondrion)
   Genes: (ACADS) and (ECHS1) and (HADH) and (ACAA2)

44. 2, 6 Dimethylheptanoly Coenzyme A Carnitine Transferase
   CoA + 2,6 Dimethylheptanoyl Carnitine <=> L-Carnitine + 2,6 Dimethylheptanoyl Coenzyme A  (mitochondrion)
   Note: made reversible since Keq ~ 0.6. dmhptcoa is  a special case because its biochemical fate has not be elucidated. NJ

45. Dmnoncrncpt2
   CoA + 4,8-Dimethylnonanoyl Carnitine <=> L-Carnitine + 4,8 Dimethylnonanoyl Coenzyme A  (mitochondrion)

46. Transport of 11-Octadecenoyl Carnitine into the Mitochondrial Matrix
   CoA + 11-Octadecenoyl Carnitine <=> L-Carnitine + 11-Octadecenoyl Coenzyme A  (mitochondrion)
   Genes: CPT2

47. Transport of Octadecenoyl Coenzyme A into Mitochondrial Matrix
   CoA + Octadecenoyl Carnitine (Hypothetical, Position Of Double Bond Unknown) <=> L-Carnitine + Octadecenoyl Coenzyme A  (mitochondrion)
   Genes: CPT2

48. Palmitoyl Coenzyme A:L-Carnitine O-Palmitoyltransferase, EC 2.3.1.21
   L-Carnitine + H+ + Malonyl Coenzyme A => Malonyl-Carnitin + CoA  (mitochondrion)
   Genes: (CPT1A) and (CPT2)

49. R Group Transport into the Mitochondria, EC 5.1.3.1
   R Total 3 Carnitine + CoA <=> R Total 3 Coenzyme A + L-Carnitine  (mitochondrion)
   Genes: CPT2

50. Fatty Acid Beta Oxidation (C18:1->C18:1Oh), Mitochondrial
   FAD + H2O + Octadecenoyl Coenzyme A => 3-Hydroxyoctadecenoyl Coenzyme A + FADH2  (mitochondrion)
   Genes: (ACADVL) and (HADHA)

51. Beta Oxidation Fatty Acid, EC 4.2.1.74
   5 CoA + 4 FAD + 5 H2O + 5 NAD+ + 11-Octadecenoyl Coenzyme A => 5 Acetyl Coenzyme A + 4 FADH2 + 5 H+ + 5 NADH + Octanoyl Coenzyme A (N-C8:0 Coenzyme A)  (mitochondrion)
   Genes: ACADS or ACADM
   Note: _5 rounds of beta ox, 1 loss of degree of unsat -> 4 fad oxidized c18:1 -> c8:0 4 step FAO lumped for 2 rounds  also includes EC 1.1.1.35, 1.1.1.211, 1.3.3.6, 4.2.1.17, 4.2.1.74 NJ

52. Beta Oxidation of Med/Long Chain Fatty Acid, EC 1.3.99.3
   3 CoA + 3 FAD + 3 H2O + 3 NAD+ + Octanoyl Coenzyme A (N-C8:0 Coenzyme A) => 4 Acetyl Coenzyme A + 3 FADH2 + 3 H+ + 3 NADH  (mitochondrion)
   Genes: ACADS or ACADM
   Note: TDV (9/7/2004) Other enzymes: 1.3.3.6, 4.2.1.74, 4.2.1.17, 1.1.1.35, 1.1.1.211

53. Fatty Acid Beta Oxidation (C8->C6), Mitochondrial
   CoA + FAD + H2O + NAD+ + Octanoyl Coenzyme A (N-C8:0 Coenzyme A) => Acetyl Coenzyme A + FADH2 + H+ + Hexanoyl Coenzyme A (N-C6:0Coenzyme A) + NADH  (mitochondrion)
   Genes: (ACADM) and (ECHS1) and (HADH) and (ACAA2)

54. Fatty Acid Beta Oxidation (C6->C4), Mitochondrial
   CoA + FAD + H2O + Hexanoyl Coenzyme A (N-C6:0Coenzyme A) + NAD+ => Acetyl Coenzyme A + Butanoyl Coenzyme A + FADH2 + H+ + NADH  (mitochondrion)
   Genes: (ACADM) and (ECHS1) and (HADH) and (ACAA2)

55. 2-Methyl-Branched-Chain-Enoyl Coenzyme A Reductase, EC 1.3.8.5
   FAD + Hexanoyl Coenzyme A (N-C6:0Coenzyme A) => FADH2 + Trans-Hex-2-Enoyl Coenzyme A  (mitochondrion)
   Genes: ACADSB

56. Fatty Acid Beta Oxidation (C6:1->C4:0), Mitochondrial
   CoA + H2O + Trans-Hex-2-Enoyl Coenzyme A + NAD+ => Acetyl Coenzyme A + Butanoyl Coenzyme A + H+ + NADH  (mitochondrion)
   Genes: (ECHS1) and (HADH) and (ACAA2)

57. Trans-Hex-2-Enoyl Coenzyme A Reductase, EC 1.3.1.38
   Trans-Hex-2-Enoyl Coenzyme A + NADPH => 3 H+ + Hexanoyl Coenzyme A (N-C6:0Coenzyme A) + NADP+  (mitochondrion)
   Genes: PECR or MECR

58. Acyl-Coenzyme A Hydrolase, Mitochondrial
   H2O + Hexanoyl Coenzyme A (N-C6:0Coenzyme A) => CoA + H+ + Hexanoate (N-C6:0)  (mitochondrion)

59. Acyl-CoA Oxidase, EC 1.3.3.6
   Hexanoyl Coenzyme A (N-C6:0Coenzyme A) + Ubiquinone-10 => Trans-Hex-2-Enoyl Coenzyme A + Ubiquinol-10  (mitochondrion)
   Genes: ACOX3 or ACOX1

60. Medium-Chain Acyl Coenzyme A Dehydrogenase, EC 1.3.8.7, 1.3.99.-
   FAD + Octanoyl Coenzyme A (N-C8:0 Coenzyme A) => (2E)-Octenoyl Coenzyme A + FADH2  (mitochondrion)
   Genes: ACADM or ACAD9

61. Trans-Oct-2-Enoyl Coenzyme A Reductase, EC 1.3.1.38
   (2E)-Octenoyl Coenzyme A + NADPH => 3 H+ + NADP+ + Octanoyl Coenzyme A (N-C8:0 Coenzyme A)  (mitochondrion)
   Genes: PECR or MECR

62. Acyl-CoA Oxidase, EC 1.3.3.6
   Octanoyl Coenzyme A (N-C8:0 Coenzyme A) + Ubiquinone-10 => (2E)-Octenoyl Coenzyme A + Ubiquinol-10  (mitochondrion)
   Genes: ACOX3 or ACOX1

63. Fatty Acid Beta Oxidation (C18:1->C16:1), Mitochondrial
   CoA + FAD + H2O + NAD+ + 11-Octadecenoyl Coenzyme A => Acetyl Coenzyme A + FADH2 + H+ + Palmitoleyl Coenzyme A + NADH  (mitochondrion)
   Genes: (ACADVL) and (HADHA) and (HADHB)
   Note: mitochondrial beta oxidation

64. Beta Oxidation Fatty Acid, EC 4.2.1.74
   4 CoA + 3 FAD + 4 H2O + Palmitoleyl Coenzyme A + 4 NAD+ => 4 Acetyl Coenzyme A + 3 FADH2 + 4 H+ + 4 NADH + Octanoyl Coenzyme A (N-C8:0 Coenzyme A)  (mitochondrion)
   Genes: ACADS or ACADM
   Note: _4 rounds of beta ox, 1 loss of degree of unsat -> only 3 fad oxidized c16:1 -> c8:0 4 step FAO lumped for 2 rounds  also includes EC 1.1.1.35, 1.1.1.211, 1.3.3.6, 4.2.1.17, 4.2.1.74 NJ

65. Fatty Acid Beta Oxidation (C16:1->C14:1), Mitochondrial
   CoA + FAD + H2O + Palmitoleyl Coenzyme A + NAD+ => Acetyl Coenzyme A + FADH2 + H+ + NADH + 7-Tetradecenoyl Coenzyme A  (mitochondrion)
   Genes: (ACADVL) and (HADHA) and (HADHB)
   Note: mitochondrial beta oxidation

66. Fatty Acid Beta Oxidation (C14:1->C12:1), Mitochondrial
   CoA + FAD + H2O + NAD+ + 7-Tetradecenoyl Coenzyme A => Acetyl Coenzyme A + 5-Dodecenoyl Coenzyme A + FADH2 + H+ + NADH  (mitochondrion)
   Genes: (ACADVL) and (HADHA) and (HADHB)
   Note: mitochondrial beta oxidation

67. Fatty Acid Beta Oxidation (C12:1->C10:1), Mitochondrial
   CoA + 5-Dodecenoyl Coenzyme A + FAD + H2O + NAD+ => Acetyl Coenzyme A + 3-Decenoyl Coenzyme A + FADH2 + H+ + NADH  (mitochondrion)
   Genes: (ACADM) and (ECHS1) and (HADH) and (ACAA2)
   Note: mitochondrial beta oxidation

68. Fatty Acid Beta Oxidation (C14:1->C14:1Oh), Mitochondrial
   FAD + H2O + 7-Tetradecenoyl Coenzyme A => 3-Hydroxy Tetradecenoyl-7 Coenzyme A + FADH2  (mitochondrion)
   Genes: (ACADVL) and (HADHA)

69. Production of 3-Hydroxyhexadecenoylcoa
   FAD + H2O + Palmitoleyl Coenzyme A => 3-Hydroxyhexadecenoyl Coenzyme A + FADH2  (mitochondrion)
   Genes: (ACADVL) and (HADHA)

70. Beta Oxidation of Long Chain Fatty Acid, EC 1.3.99.3
   CoA + 4,8 Dimethylnonanoyl Coenzyme A + H2O + NAD+ => Acetyl Coenzyme A + 2,6 Dimethylheptanoyl Coenzyme A + H+ + NADH  (mitochondrion)
   Genes: ACADM
   Note: TV Other enzymes: 1.3.3.6, 4.2.1.74, 4.2.1.17, 1.1.1.35, 1.1.1.211 1 round of beta ox of branched chain FA from peroxisome NJ

71. Aldehyde Dehydrogenase (Pristanal, NAD)
   H2O + NAD+ + Pristanal => 2 H+ + NADH + Pristanic Acid  (cytoplasm)
   Genes: ALDH3A2

72. Fatty-Acid- Coenzyme A Ligase, EC 6.2.1.3
   ATP + CoA + Pristanic Acid => AMP + Diphosphate + Pristanoyl Coenzyme A  (cytoplasm)
   Genes: SLC27A2
   Note: current models suggest COAL activity occurs on outer peroxisomal membrane NJ

73. Carnitine Transferase, EC 1.1.1.21
   Eicosanoylcarnitine + CoA + 4 H+ => Arachidoyl Coenzyme A + L-Carnitine  (mitochondrion)

74. Beta Oxidation of Long Chain Fatty Acid, EC 4.2.1.74
   Arachidoyl Coenzyme A + CoA + FAD + H2O + NAD+ => Acetyl Coenzyme A + FADH2 + H+ + NADH + Stearoyl Coenzyme A (N-C18:0 Coenzyme A)  (mitochondrion)
   Genes: ACADS or ACADM
   Note: c20:0 -> c18:0 4 step FAO lumped also includes EC 1.1.1.35, 1.1.1.211, 1.3.3.6, 4.2.1.17, 4.2.1.74 NJ

75. Beta Oxidation of Long Chain Fatty Acid, EC 1.3.99.3
   CoA + FAD + H2O + NAD+ + Stearoyl Coenzyme A (N-C18:0 Coenzyme A) => Acetyl Coenzyme A + FADH2 + H+ + NADH + Palmitoyl Coenzyme A (N-C16:0 Coenzyme A)  (mitochondrion)
   Genes: ACADM or ACADS
   Note: TV Other enzymes: 1.3.3.6, 4.2.1.74, 4.2.1.17, 1.1.1.35, 1.1.1.211

76. Beta Oxidation of Long Chain Fatty Acid, EC 1.3.99.3
   7 CoA + 7 FAD + 7 H2O + 7 NAD+ + Palmitoyl Coenzyme A (N-C16:0 Coenzyme A) => 8 Acetyl Coenzyme A + 7 FADH2 + 7 H+ + 7 NADH  (mitochondrion)
   Genes: ACADM or ACADS
   Note: TV Other enzymes: 1.3.3.6, 4.2.1.74, 4.2.1.17, 1.1.1.35, 1.1.1.211

77. Beta Oxidation of Long Chain Fatty Acid, EC 4.2.1.74
   4 CoA + 4 FAD + 4 H2O + 4 NAD+ + Palmitoyl Coenzyme A (N-C16:0 Coenzyme A) => 4 Acetyl Coenzyme A + 4 FADH2 + 4 H+ + 4 NADH + Octanoyl Coenzyme A (N-C8:0 Coenzyme A)  (mitochondrion)
   Genes: ACADS or ACADM
   Note: _4 rounds of beta ox c16:0 -> c8:0, 4 step FAO lumped for 2 rounds  also includes EC 1.1.1.35, 1.1.1.211, 1.3.3.6, 4.2.1.17, 4.2.1.74 NJ

78. Fatty Acid Beta Oxidation (C16->C14), Mitochondrial
   CoA + FAD + H2O + NAD+ + Palmitoyl Coenzyme A (N-C16:0 Coenzyme A) => Acetyl Coenzyme A + FADH2 + H+ + NADH + Myristoyl Coenzyme A  (mitochondrion)
   Genes: (ACADVL) and (HADHA) and (HADHB)
   Note: mitochondrial beta oxidation

79. Beta Oxidation of Long Chain Fatty Acid, EC 1.3.99.3
   6 CoA + 6 FAD + 6 H2O + 6 NAD+ + Myristoyl Coenzyme A => 7 Acetyl Coenzyme A + 6 FADH2 + 6 H+ + 6 NADH  (mitochondrion)
   Genes: ACADS or ACADM
   Note: TV Other enzymes: 1.3.3.6, 4.2.1.74, 4.2.1.17, 1.1.1.35, 1.1.1.211

80. Fatty Acid Beta Oxidation (C14->C12), Mitochondrial
   CoA + FAD + H2O + NAD+ + Myristoyl Coenzyme A => Acetyl Coenzyme A + Lauroyl Coenzyme A + FADH2 + H+ + NADH  (mitochondrion)
   Genes: (ACADVL) and (HADHA) and (HADHB)
   Note: mitochondrial beta oxidation.

81. Fatty Acid Beta Oxidation (C12->C10), Mitochondrial
   CoA + Lauroyl Coenzyme A + FAD + H2O + NAD+ => Acetyl Coenzyme A + Decanoyl Coenzyme A (N-C10:0 Coenzyme A) + FADH2 + H+ + NADH  (mitochondrion)
   Genes: (ACADM) and (ECHS1) and (HADH) and (ACAA2)
   Note: mitochondrial beta oxidation.

82. Fatty Acid Beta Oxidation (C10->Ohc10), Mitochondrial
   Decanoyl Coenzyme A (N-C10:0 Coenzyme A) + FAD + H2O => (S)-3-Hydroxydecanoyl Coenzyme A + FADH2  (mitochondrion)
   Genes: (ACADM) and (ECHS1)

83. Fatty Acid Beta Oxidation (C10->C8), Mitochondrial
   CoA + Decanoyl Coenzyme A (N-C10:0 Coenzyme A) + FAD + H2O + NAD+ => Acetyl Coenzyme A + FADH2 + H+ + NADH + Octanoyl Coenzyme A (N-C8:0 Coenzyme A)  (mitochondrion)
   Genes: (ACADM) and (ECHS1) and (HADH) and (ACAA2)
   Note: mitochondrial beta oxidation.

84. Medium-Chain Acyl Coenzyme A Dehydrogenase, EC 1.3.8.7, 1.3.99.-
   Decanoyl Coenzyme A (N-C10:0 Coenzyme A) + FAD => Trans-Dec-2-Enoyl Coenzyme A + FADH2  (mitochondrion)
   Genes: ACADM or ACAD9

85. Fatty Acid Beta Oxidation (C10:1->C8), Mitochondrial
   CoA + Trans-Dec-2-Enoyl Coenzyme A + H2O + NAD+ => Acetyl Coenzyme A + H+ + NADH + Octanoyl Coenzyme A (N-C8:0 Coenzyme A)  (mitochondrion)
   Genes: (ECHS1) and (HADH) and (ACAA2)

86. Trans-Dec-2-Enoyl Coenzyme A Reductase, EC 1.3.1.38
   Trans-Dec-2-Enoyl Coenzyme A + H+ + NADPH => Decanoyl Coenzyme A (N-C10:0 Coenzyme A) + NADP+  (mitochondrion)
   Genes: PECR or MECR

87. Acyl-CoA Oxidase, EC 1.3.3.6
   Decanoyl Coenzyme A (N-C10:0 Coenzyme A) + Ubiquinone-10 => Trans-Dec-2-Enoyl Coenzyme A + Ubiquinol-10  (mitochondrion)
   Genes: ACOX3 or ACOX1

88. Fatty Acid Beta Oxidation (C12->Ohc12), Mitochondrial
   Lauroyl Coenzyme A + FAD + H2O => (S)-3-Hydroxydodecanoyl Coenzyme A + FADH2  (mitochondrion)
   Genes: (ACADM) and (ECHS1)

89. Medium-Chain Acyl Coenzyme A Dehydrogenase, EC 1.3.8.7, 1.3.8.8, 1.3.8.9, 1.3.99.-
   Lauroyl Coenzyme A + FAD => Trans-Dodec-2-Enoyl Coenzyme A + FADH2  (mitochondrion)
   Genes: ACADVL or ACADL or ACADM or ACAD9

90. Dodecenoyl-Coenzyme A Delta Isomerase, EC 5.3.3.8
   Trans-Dodec-2-Enoyl Coenzyme A <=> Cis-Dodec-3-Enoyl Coenzyme A  (mitochondrion)
   Genes: ECI1 or ECI2

91. Trans-Dodec-2-Enoyl Coenzyme A Reductase, EC 1.3.1.38
   Trans-Dodec-2-Enoyl Coenzyme A + H+ + NADPH => Lauroyl Coenzyme A + NADP+  (mitochondrion)
   Genes: PECR or MECR

92. Acyl-CoA Oxidase, EC 1.3.3.6
   Lauroyl Coenzyme A + Ubiquinone-10 => Trans-Dodec-2-Enoyl Coenzyme A + Ubiquinol-10  (mitochondrion)
   Genes: ACOX3 or ACOX1

93. Fatty Acid Beta Oxidation (C14->C14Oh), Mitochondrial
   FAD + H2O + Myristoyl Coenzyme A => (S)-3-Hydroxytetradecanoyl Coenzyme A + FADH2  (mitochondrion)
   Genes: (ACADVL) and (HADHA)

94. Medium-Chain Acyl Coenzyme A Dehydrogenase, EC 1.3.8.7, 1.3.8.8, 1.3.8.9, 1.3.99.-
   FAD + Myristoyl Coenzyme A => (2E)-Tetradecenoyl Coenzyme A + FADH2  (mitochondrion)
   Genes: ACADVL or ACADL or ACADM or ACAD9

95. Trans-Tetradec-2-Enoyl Coenzyme A Reductase, EC 1.3.1.38
   (2E)-Tetradecenoyl Coenzyme A + H+ + NADPH => NADP+ + Myristoyl Coenzyme A  (mitochondrion)
   Genes: PECR or MECR

96. Acyl-CoA Oxidase, EC 1.3.3.6
   Ubiquinone-10 + Myristoyl Coenzyme A => (2E)-Tetradecenoyl Coenzyme A + Ubiquinol-10  (mitochondrion)
   Genes: ACOX3 or ACOX1

97. Fatty Acid Beta Oxidation (C16->C16Oh), Mitochondrial
   FAD + H2O + Palmitoyl Coenzyme A (N-C16:0 Coenzyme A) => 3-Hydroxyhexadecanoyl Coenzyme A + FADH2  (mitochondrion)
   Genes: (ACADVL) and (HADHA)

98. Medium-Chain Acyl Coenzyme A Dehydrogenase, EC 1.3.8.7, 1.3.8.8, 1.3.8.9, 1.3.99.-
   FAD + Palmitoyl Coenzyme A (N-C16:0 Coenzyme A) => FADH2 + Trans-Hexadec-2-Enoyl Coenzyme A  (mitochondrion)
   Genes: ACADVL or ACADL or ACADM or ACAD9

99. Beta Oxidation Fatty Acid, EC 4.2.1.74
   4 CoA + 3 FAD + 4 H2O + Trans-Hexadec-2-Enoyl Coenzyme A + 4 NAD+ => 4 Acetyl Coenzyme A + 3 FADH2 + 4 H+ + 4 NADH + Octanoyl Coenzyme A (N-C8:0 Coenzyme A)  (mitochondrion)
   Genes: ACADM or ACADS
   Note: _4 rounds of beta ox, 1 loss of degree of unsat -> only 3 fad oxidized c16:1 -> c8:0 4 step FAO lumped for 2 rounds  also includes EC 1.1.1.35, 1.1.1.211, 1.3.3.6, 4.2.1.17, 4.2.1.74 NJ

100. Trans-Hexadec-2-Enoyl Coenzyme A Reductase, EC 1.3.1.38
   H+ + Trans-Hexadec-2-Enoyl Coenzyme A + NADPH => NADP+ + Palmitoyl Coenzyme A (N-C16:0 Coenzyme A)  (mitochondrion)
   Genes: PECR or MECR

101. Palmitoyl Coenzyme A:Oxygen 2-Oxidoreductase, EC 1.3.99.3
   Palmitoyl Coenzyme A (N-C16:0 Coenzyme A) + Ubiquinone-10 => Trans-Hexadec-2-Enoyl Coenzyme A + Ubiquinol-10  (mitochondrion)
   Genes: ACADVL or ACOX3 or ACADL or ACADM or ACOX1

102. Fatty Acid Beta Oxidation (C18->C18Oh), Mitochondrial
   FAD + H2O + Stearoyl Coenzyme A (N-C18:0 Coenzyme A) => (S)-3-Hydroxyoctadecanoyl Coenzyme A + FADH2  (mitochondrion)
   Genes: (ACADVL) and (HADHA)
   Evidence: PMID 11751554

103. Medium-Chain Acyl Coenzyme A Dehydrogenase, EC 1.3.8.7, 1.3.8.8, 1.3.8.9, 1.3.99.-
   FAD + Stearoyl Coenzyme A (N-C18:0 Coenzyme A) => FADH2 + (2E)-Octadecenoyl Coenzyme A  (mitochondrion)
   Genes: ACADVL or ACADL or ACADM or ACAD9

104. Beta Oxidation Fatty Acid, EC 4.2.1.74
   5 CoA + 4 FAD + 5 H2O + 5 NAD+ + (2E)-Octadecenoyl Coenzyme A => 5 Acetyl Coenzyme A + 4 FADH2 + 5 H+ + 5 NADH + Octanoyl Coenzyme A (N-C8:0 Coenzyme A)  (mitochondrion)
   Genes: ACADS or ACADM
   Note: _5 rounds of beta ox, 1 loss of degree of unsat -> 4 fad oxidized c18:1 -> c8:0 4 step FAO lumped for 2 rounds  also includes EC 1.1.1.35, 1.1.1.211, 1.3.3.6, 4.2.1.17, 4.2.1.74 NJ

105. Enoyl Coenzyme A Hydratase, EC 4.2.1.17
   H2O + (2E)-Octadecenoyl Coenzyme A => 3-Hydroxyoctadecanoyl Coenzyme A  (mitochondrion)
   Genes: HADHA or ECHS1

106. 3-Hydroxyacyl Coenzyme A Dehydrogenase, EC 1.1.1.35, 1.1.1.211
   3-Hydroxyoctadecanoyl Coenzyme A + NAD+ => 3-Oxooctadecanoyl Coenzyme A + H+ + NADH  (mitochondrion)
   Genes: HSD17B10 or HADHA or HADH

107. Acetyl Coenzyme A C-Acyltransferase, EC 2.3.1.16, 1.1.1.211
   3-Oxooctadecanoyl Coenzyme A + CoA => Acetyl Coenzyme A + Palmitoyl Coenzyme A (N-C16:0 Coenzyme A)  (mitochondrion)
   Genes: HADHA or HADHB or ACAA2

108. Medium-Chain Acyl Coenzyme A Dehydrogenase, EC 1.3.8.7, 1.3.8.8, 1.3.8.9, 1.3.99.-
   Arachidoyl Coenzyme A + FAD => (2E)-Eicosenoyl Coenzyme A + FADH2  (mitochondrion)
   Genes: ACADVL or ACADL or ACADM or ACAD9

109. Enoyl Coenzyme A Hydratase, EC 4.2.1.17
   (2E)-Eicosenoyl Coenzyme A + H2O => 3-Hydroxyeicosanoyl Coenzyme A  (mitochondrion)
   Genes: HADHA or ECHS1

110. 3-Hydroxyacyl Coenzyme A Dehydrogenase, EC 1.1.1.35, 1.1.1.211
   3-Hydroxyeicosanoyl Coenzyme A + NAD+ => 3-Oxoeicosanoyl Coenzyme A + H+ + NADH  (mitochondrion)
   Genes: HSD17B10 or HADHA or HADH

111. Acetyl Coenzyme A C-Acyltransferase, EC 2.3.1.16, 1.1.1.211
   3-Oxoeicosanoyl Coenzyme A + CoA => Acetyl Coenzyme A + Stearoyl Coenzyme A (N-C18:0 Coenzyme A)  (mitochondrion)
   Genes: HADHA or HADHB or ACAA2

112. Thioesterification of Dodecanedioyl Coenzyme A for Release into Cytosol
   Dodecanedioyl Coenzyme A + H2O => CoA + Dodecanedioic Acid + H+  (peroxisome)
   Genes: ACOT8
   Note: human peroxisomal thioesterases are ACOT-4 and ACOT-8. ACOT 4 is specific for C4DC and C5DC, where as ACOT-8 catalyzes wide range of substrates. One proton added to the product for balancing

113. Activation of Dodecanedioic Acid
   ATP + CoA + Dodecanedioic Acid => AMP + Dodecanedioyl Coenzyme A + Diphosphate  (cytoplasm)
   Note: dicarboxylic coa synthetase, origin and gene not known

114. Formation of Dodecanedioyl Carnitine
   Dodecanedioyl Coenzyme A + L-Carnitine <=> Dodecanedioyl Carnitine + CoA  (cytoplasm)
   Genes: CPT1A or CPT1B or CPT1C
   Note: elevated in urine in C-12 dicarboxylic aciduria

115. C160 Transport into the Mitochondria, EC 2.3.1.21
   CoA + L-Palmitoylcarnitine => L-Carnitine + Palmitoyl Coenzyme A (N-C16:0 Coenzyme A)  (mitochondrion)
   Genes: CPT2 or CPT1A

116. Transport of Hexadecenoyl Coenzyme A into Mitochondrial Matrix, EC 2.3.1.21
   CoA + Palmitoleoyl-Carnitine => L-Carnitine + Palmitoleyl Coenzyme A  (mitochondrion)

117. C161 Transport into the Mitochondria, EC 2.3.1.21
   CoA + Trans-Hexadec-2-Enoyl Carnitine => L-Carnitine + Trans-Hexadec-2-Enoyl Coenzyme A  (mitochondrion)

118. Carnitine O-Stearoyl Transferase, EC 2.3.1.21
   CoA + O-Octadecanoyl-R-Carnitine => L-Carnitine + Stearoyl Coenzyme A (N-C18:0 Coenzyme A)  (mitochondrion)

119. Transport of Octadecenoyl Coenzyme A into Mitochondrial Matrix, EC 2.3.1.21
   CoA + L-Oleoylcarnitine => L-Carnitine + Octadecenoyl Coenzyme A (N-C18:1 Coenzyme A)  (mitochondrion)

120. Beta Oxidation Fatty Acid, EC 4.2.1.74
   5 CoA + 4 FAD + 5 H2O + 5 NAD+ + Octadecenoyl Coenzyme A (N-C18:1 Coenzyme A) => 5 Acetyl Coenzyme A + 4 FADH2 + 5 H+ + 5 NADH + Octanoyl Coenzyme A (N-C8:0 Coenzyme A)  (mitochondrion)
   Genes: ACADM or ACADS
   Note: _5 rounds of beta ox, 1 loss of degree of unsat -> 4 fad oxidized c18:1 -> c8:0 4 step FAO lumped for 2 rounds  also includes EC 1.1.1.35, 1.1.1.211, 1.3.3.6, 4.2.1.17, 4.2.1.74 NJ

121. Arachidonic Acid Transport into the Mitochondria, EC 2.3.1.21
   C20:4 Carnitine + CoA => Arachidonoyl Coenzyme A + L-Carnitine  (mitochondrion)
   Note: TDV C20:4 transport

122. C226 Transport into the Mitochondria
   Docosahexaenoylcarnitine + CoA + 4 H+ => Cervonyl Coenzyme A + L-Carnitine  (mitochondrion)

123. Beta Oxidation of Long Chain Fatty Acid, EC 1.3.99.3
   Cervonyl Coenzyme A + 10 CoA + 4 FAD + 10 H2O + 10 NAD+ => 11 Acetyl Coenzyme A + 4 FADH2 + 10 H+ + 10 NADH  (mitochondrion)
   Genes: ACADS or ACADM
   Note: TV Other enzymes: 1.3.3.6, 4.2.1.74, 4.2.1.17, 1.1.1.35, 1.1.1.211

124. Beta Oxidation of Long Chain Fatty Acid, EC 4.2.1.74
   Cervonyl Coenzyme A + CoA + H2O + NAD+ => Acetyl Coenzyme A + H+ + NADH + Eicosa-5,8,11,14,17-All-Cis-Pentaenoyl Coenzyme A  (mitochondrion)
   Genes: ACADS or ACADM
   Note: _1 round of beta-oxidation, loses degree of desat, so no fad peroxisomal (very long chain FA) c22:6,n-3 -> c20:5, n-3 4 step FAO lumped also includes EC 1.1.1.35, 1.1.1.211, 1.3.3.6, 4.2.1.17, 4.2.1.74 NJ

125. Beta Oxidation of Fatty Acid, EC 4.2.1.74
   CoA + H2O + NAD+ + Eicosa-5,8,11,14,17-All-Cis-Pentaenoyl Coenzyme A => Acetyl Coenzyme A + H+ + NADH + Stearidonoyl Coenzyme A  (mitochondrion)
   Genes: ACADM or ACADS
   Note: _1 round beta ox, 1 degree loss of sat -> no fad oxidation peroxisomal (very long chain FA) c20:5,n-3 -> c18:4, n-3 - final '3' in abbreviation indicates omega3 FA 4 step FAO lumped for 2 rounds  also includes EC 1.1.1.35, 1.1.1.211, 1.3.3.6, 4.2.1.17, 4.2.1.74 NJ

126. Beta Oxidation of Fatty Acid, EC 4.2.1.74
   5 CoA + FAD + 5 H2O + 5 NAD+ + Stearidonoyl Coenzyme A => 5 Acetyl Coenzyme A + FADH2 + 5 H+ + 5 NADH + Octanoyl Coenzyme A (N-C8:0 Coenzyme A)  (mitochondrion)
   Genes: ACADM or ACADS
   Note: _5 rounds of beta ox, 4 degrees loss of saturation -> only 1 fad oxidized to fadh2 peroxisomal (very long chain FA) c18:4,n-6 -> c8:0, 4 step FAO lumped for 2 rounds  also includes EC 1.1.1.35, 1.1.1.211, 1.3.3.6, 4.2.1.17, 4.2.1.74 NJ

127. Fatty Acid Beta Oxidation (C18:4->C16:4), Mitochondrial
   CoA + FAD + H2O + NAD+ + Stearidonoyl Coenzyme A => 4,7,10,13-Hexadecatetraenoyl Coenzyme A + Acetyl Coenzyme A + FADH2 + H+ + NADH  (mitochondrion)
   Genes: (ACADVL) and (HADHA) and (HADHB)

128. Fatty Acid Beta Oxidation (C16:4->C16:5), Mitochondrial
   4,7,10,13-Hexadecatetraenoyl Coenzyme A + FAD => FADH2 + 2,4,7,10,13-Hexadecapentaenoyl Coenzyme A  (mitochondrion)
   Genes: ACADVL
   Note: acyl coA dehydrogenase

129. Fatty Acid Beta Oxidation (C16:5->C16:4), Mitochondrial
   H+ + 2,4,7,10,13-Hexadecapentaenoyl Coenzyme A + NADPH => 3,7,10,13-Hexadecatetraenoyl Coenzyme A + NADP+  (mitochondrion)
   Genes: DECR1
   Note: 2,4-dienoyl coA reductase

130. Isomerization (C16:4), Mitochondrial
   3,7,10,13-Hexadecatetraenoyl Coenzyme A => 2,7,10,13-Hexadecatetraenoyl Coenzyme A  (mitochondrion)
   Genes: ECI1
   Note: cis-delta3->trans-delta2 isomerase

131. Fatty Acid Beta Oxidation (C16:4->C14:3), Mitochondrial
   2,7,10,13-Hexadecatetraenoyl Coenzyme A + CoA + H2O + NAD+ => 5,8,11-Tetradecatrienoyl Coenzyme A + Acetyl Coenzyme A + H+ + NADH  (mitochondrion)
   Genes: (HADHA) and (HADHB)
   Note: beta oxidation

132. Fatty Acid Beta Oxidation (C14:3->C12:3), Mitochondrial
   5,8,11-Tetradecatrienoyl Coenzyme A + CoA + FAD + H2O + NAD+ => 3,6,9-Dodecatrienoyl Coenzyme A + Acetyl Coenzyme A + FADH2 + H+ + NADH  (mitochondrion)
   Genes: (ACADVL) and (HADHA) and (HADHB)

133. Isomerization (C12:3), Mitochondrial
   3,6,9-Dodecatrienoyl Coenzyme A => 2,6,9-Dodecatrienoyl Coenzyme A  (mitochondrion)
   Genes: ECI1
   Note: cis-delta3->trans-delta2 isomerase

134. Fatty Acid Beta Oxidation (C12:3->C10:2), Mitochondrial
   2,6,9-Dodecatrienoyl Coenzyme A + CoA + H2O + NAD+ => Acetyl Coenzyme A + 4,7-Decadienoyl Coenzyme A + H+ + NADH  (mitochondrion)
   Genes: (ECHS1) and (HADH) and (ACAA2)

135. Fatty Acid Beta Oxidation (C10:2->C10:3), Mitochondrial
   4,7-Decadienoyl Coenzyme A + FAD => 2,4,7-Decatrienoyl Coenzyme A + FADH2  (mitochondrion)
   Genes: ACADM

136. Fatty Acid Beta Oxidation (C10:3->C10:2), Mitochondrial
   2,4,7-Decatrienoyl Coenzyme A + H+ + NADPH => 3,7-Decadienoyl Coenzyme A + NADP+  (mitochondrion)
   Genes: DECR1
   Note: 2,4-dienoyl coA reductase

137. Isomerization (C10:2), Mitochondrial
   3,7-Decadienoyl Coenzyme A => 2,7-Decadienoyl Coenzyme A  (mitochondrion)
   Genes: ECI1
   Note: cis-delta3->trans-delta2 isomerase

138. Fatty Acid Beta Oxidation (C10:2->C8:1), Mitochondrial
   2,7-Decadienoyl Coenzyme A + CoA + H2O + NAD+ => Acetyl Coenzyme A + H+ + NADH + 5-Octenoyl Coenzyme A  (mitochondrion)
   Genes: (ECHS1) and (HADH) and (ACAA2)

139. Fatty Acid Beta Oxidation (C8:1->C6:1), Mitochondrial
   CoA + FAD + H2O + NAD+ + 5-Octenoyl Coenzyme A => Acetyl Coenzyme A + FADH2 + H+ + 3-Hexenoyl Coenzyme A + NADH  (mitochondrion)
   Genes: (ACADM) and (ECHS1) and (HADH) and (ACAA2)

140. Isomerization (C6:1), Mitochondrial
   3-Hexenoyl Coenzyme A => Trans-Hex-2-Enoyl Coenzyme A  (mitochondrion)
   Genes: ECI1
   Note: cis-delta3->trans-delta2 isomerase

141. Enoyl Coenzyme A Hydratase, EC 4.2.1.17, 1.1.1.35, 1.1.1.211, 1.3.8.7, 1.3.8.8, 1.3.8.9, 2.3.1.16
   8 CoA + 4 FAD + 8 H2O + 8 NAD+ + Stearidonoyl Coenzyme A => 9 Acetyl Coenzyme A + 4 FADH2 + 8 H+ + 8 NADH  (mitochondrion)
   Genes: ACAA1 or HSD17B10 or ACADVL or HADHA or ACADL or ACADM or ECHS1 or HADHB or HADH or ACAA2 or ACAD9

142. Enoyl Coenzyme A Hydratase, EC 4.2.1.17, 1.1.1.35, 1.1.1.211, 1.3.8.7, 1.3.8.8, 1.3.8.9, 2.3.1.16
   9 CoA + 4 FAD + 9 H2O + 9 NAD+ + Eicosa-5,8,11,14,17-All-Cis-Pentaenoyl Coenzyme A => 10 Acetyl Coenzyme A + 4 FADH2 + 9 H+ + 9 NADH  (mitochondrion)
   Genes: ACAA1 or HSD17B10 or ACADVL or HADHA or ACADL or ACADM or ECHS1 or HADHB or HADH or ACAA2 or ACAD9

143. Fatty Acid Beta Oxidation (C22:6->C22:7), Mitochondrial
   Cervonyl Coenzyme A + FAD => 2,4,7,10,13,16,19-Docosaheptenoyl Coenzyme A + FADH2  (mitochondrion)
   Genes: ACADVL
   Note: acyl coA dehydrogenase

144. Fatty Acid Beta Oxidation (C22:7->C22:6), Mitochondrial
   2,4,7,10,13,16,19-Docosaheptenoyl Coenzyme A + H+ + NADPH => 3,7,10,13,16,19-Docosahexenoyl Coenzyme A + NADP+  (mitochondrion)
   Genes: DECR1
   Note: 2,4-dienoyl coA reductase

145. Isomerization (C22:6), Mitochondrial
   3,7,10,13,16,19-Docosahexenoyl Coenzyme A => 2,7,10,13,16,19-Docosahexenoyl Coenzyme A  (mitochondrion)
   Genes: ECI1
   Note: cis-delta3->trans-delta2 isomerase

146. Fatty Acid Beta Oxidation (C22:6->C20:5), Mitochondrial
   2,7,10,13,16,19-Docosahexenoyl Coenzyme A + CoA + H2O + NAD+ => 5,8,11,14,17-Eicosapentenoyl Coenzyme A + Acetyl Coenzyme A + H+ + NADH  (mitochondrion)
   Genes: (ACADVL) and (HADHA) and (HADHB)
   Note: one cycle of beta oxidation

147. Fatty Acid Beta Oxidation (C20:5->C18:5), Mitochondrial
   5,8,11,14,17-Eicosapentenoyl Coenzyme A + CoA + FAD + H2O + NAD+ => 3,6,9,12,15-Octadecapentenoyl Coenzyme A + Acetyl Coenzyme A + FADH2 + H+ + NADH  (mitochondrion)
   Genes: (ACADVL) and (HADHA) and (HADHB)
   Note: one cycle of beta oxidation

148. Isomerization (C18:5), Mitochondrial
   3,6,9,12,15-Octadecapentenoyl Coenzyme A => 2,6,9,12,15-Octadecapentenoyl Coenzyme A  (mitochondrion)
   Genes: ECI1
   Note: cis-delta3->trans-delta2 isomerase